AGORA2 Bacillus cereus VD048: Miscellaneous
Organism: Bacillus cereus VD048
19 reactions and 49 genes.

reaction | equation | compartment | EC | gene rule | PMID
alpha-amino acid:NADP+ oxidoreductase (deaminating) | alpha-Amino acid + H2O + NADP+ <=> 2-Oxocarboxylate + NADPH + Ammonium | cytosol | - | IIG_RS03595 or WP_002015088.1 | -
L-amino-aicd:NAD+ oxidoreductase (deaminating) | H2O + L-2-Amino acid + NAD+ <=> 2-Oxocarboxylate + NADH + Ammonium | cytosol | - | WP_002015088.1 or IIG_RS03595 | -
2-Oxo-acid carboxy-lyase | 2-Oxocarboxylate + H+ <=> Aldehyde + CO2 | cytosol | - | IIG_RS11445 | -
primary_alcohol:NAD+ oxidoreductase | Primary alcohol + NAD+ <=> Aldehyde + H+ + NADH | cytosol | - | WP_002013180.1 or WP_002014240.1 or IIG_RS13270 or IIG_RS11185 or WP_002165894.1 or WP_002165322.1 or IIG_RS02615 | -
D-Amino acid:pyruvate aminotransferase | D-Amino acid + H+ + Pyruvate <=> 2-Oxocarboxylate + D-alanine | cytosol | - | WP_002129974.1 or WP_002165885.1 | -
ADP:alpha-D-aldose-1-phosphate adenylyltransferase | ADP + beta-L-Aldose 1-phosphate <=> ADP-aldose + phosphate | cytosol | - | WP_002011693.1 | -
Amide hydrolase | Amide + H2O <=> R total + Ammonium | cytosol | - | (WP_002012655.1 or IIG_RS26450 or IIG_RS13145 or WP_002166991.1) or (IIG_RS05835 or WP_002165213.1) or (WP_002013812.1 or WP_002165670.1 or IIG_RS08355 or IIG_RS09440 or IIG_RS10860 or WP_002013570.1) | -
cyclic 2,3-diphosphoglycerate synthase | 2,3-bisphosphonato-D-glycerate(5-) + ATP + H+ <=> ADP + Cyclic 2,3-bisphospho-D-glycerate + phosphate | cytosol | - | WP_000488386.1 or IIG_RS28865 | -
2-Deoxyribonucleoside triphosphate:oxydized-thioredoxin 2-oxidoreductase | 2-Deoxyribonucleoside triphosphate + H2O + Oxidized thioredoxin <=> Ribonucleoside triphosphate + Reduced thioredoxin | cytosol | - | WP_002014307.1 | -
D-Glyceraldehyde 3-phosphate phosphatase | L-arginine + Glyceraldehyde 3-phosphate <=> H+ + L-N2-(2-Carboxyethyl)arginine + phosphate | cytosol | - | IIG_RS21560 or IIG_RS21810 or WP_002034893.1 or WP_002068497.1 | -
Carboxylic Acid Dissociation | CO2 + H2O <=> H+ + Bicarbonate | cytosol | 4.2.1.1 | IIG_RS00540 or IIG_RS22705 or WP_002015742.1 or WP_002016036.1 | -
Peptidylproline Cis-Trans-Isomerase | Peptidylproline-(Omega=0) <=> Peptidylproline-(Omega=180) | cytosol | 5.2.1.8 | WP_002012625.1 or WP_002011114.1 or WP_002011303.1 | -
alcohol:NAD+ oxidoreductase | 2-Hydroxymethylnaphthalene + NAD+ <=> 2-Naphthaldehyde + H+ + NADH | cytosol | - | WP_002013180.1 or WP_002014240.1 or IIG_RS13270 or IIG_RS11185 or WP_002165894.1 or IIG_RS02615 or WP_002165322.1 | -
alcohol:NAD+ oxidoreductase | 1-Hydroxymethylnaphthalene + NAD+ <=> 1-Naphthaldehyde + H+ + NADH | cytosol | - | WP_002013180.1 or IIG_RS02615 or WP_002165322.1 or IIG_RS11185 or WP_002165894.1 or IIG_RS13270 or WP_002014240.1 | -
[Acetyl-CoA carboxylase] phosphate phosphohydrolase | [Acetyl-CoA carboxylase] phosphate + H2O <=> [Acetyl-CoA carboxylase] + H+ + phosphate | cytosol | - | WP_002130066.1 or WP_002013994.1 | -
Peroxidase (Multiple Substrates) | Hydrogen peroxide + methanol => formaldehyde + 2 H2O | cytosol | 1.11.1.21, 1.11.1.6, 1.11.1.7 | WP_002011249.1 or IIG_RS09525 or WP_002013545.1 or IIG_RS18170 or IIG_RS00665 | -
Secondary_alcohol:NAD+ oxidoreductase | Secondary alcohol + NAD+ <=> H+ + Ketone + NADH | cytosol | - | WP_002013180.1 or IIG_RS13270 or WP_002014240.1 or WP_002165322.1 or IIG_RS02615 or IIG_RS11185 or WP_002165894.1 | -
CTP:D-Tagatose 6-Phosphate 1-Phosphotransferase | D-tagatofuranose 6-phosphate(2-) + CTP <=> D-tagatofuranose 1,6-bisphosphate(4-) + CDP + H+ | cytosol | - | IIG_RS29865 or IIG_RS29860 or WP_002009621.1 | -
ITP:D-Tagatose 6-Phosphate 1-Phosphotransferase | D-tagatofuranose 6-phosphate(2-) + ITP(3-) <=> D-tagatofuranose 1,6-bisphosphate(4-) + H+ + IDP(3-) | cytosol | - | IIG_RS29865 or IIG_RS29860 or WP_002009621.1 | -